Water-water cycle in an organism or community that the file does not name (part 201 of 206)
Subsystem of Model Exported from COBRA Toolbox (emilpaulitz/PCM), a genome-scale metabolic model of an organism or community that the file does not name. It holds 4779 reactions and 70 genes.

4635. photosystem II, EC 1.10.3.9
   2 H2O, water [chloroplast] + 4 H+, proton [chloroplast] + 4 Photon [chloroplast] + 2 Plastoquinone-9 [chloroplast] + 0.00847227 prot_G00024 [chloroplast] + 0.00585607 prot_G00137 [chloroplast] + 0.00852701 prot_G00232 [chloroplast] + 0.0043989 prot_G00284 [chloroplast] + 0.00411388 prot_G00503 [chloroplast] + 0.00354605 prot_G00579 [chloroplast] + 0.00334461 prot_G00816 [chloroplast] + 0.00721216 prot_G01079 [chloroplast] + 0.0106338 prot_G01365 [chloroplast] + 0.0162694 prot_G01576 [chloroplast] + 0.0118793 prot_G01589 [chloroplast] + 0.0033811 prot_G01722 [chloroplast] + 0.014829 prot_G01779 [chloroplast] + 0.0144323 prot_P56761 [chloroplast] + 0.00342562 prot_P56779 [chloroplast] + 0.00150243 prot_P56781 [chloroplast] + 0.0025454 prot_P56782 [chloroplast] + 0.00239724 prot_P56790 [chloroplast] + 0.00163125 prot_P60129 [chloroplast] + 0.00139477 prot_P61839 [chloroplast] + 0.00161446 prot_P62095 [chloroplast] + 0.00152104 prot_P62100 [chloroplast] + 0.00138054 prot_P62109 [chloroplast] + 0.00172321 prot_P62113 [chloroplast] => O2, oxygen [chloroplast] + 4 H+, proton [thylakoidLumen] + 2 Plastoquinol-9 [chloroplast]
   Genes: ATTanz_1_CG10300 and ATTanz_1_CG10430 and ATTanz_1_CG10730 and ATTanz_1_CG11460 and ATTanz_1_1G15490 and ATTanz_1_1G42390 and ATTanz_1_1G59910 and ATTanz_1_1G70640 and ATTanz_1_2G14190 and ATTanz_1_2G29960 and ATTanz_1_3G30260 and ATTanz_1_4G28350 and ATTanz_1_5G66040 and AtCg00070 and AtCg00080 and AtCg00220 and AtCg00270 and AtCg00300 and AtCg00550 and AtCg00560 and AtCg00570 and AtCg00580 and AtCg00690 and AtCg00700

4636. photosystem II, EC 1.10.3.9
   2 H2O, water [chloroplast] + 4 H+, proton [chloroplast] + 4 Photon [chloroplast] + 2 Plastoquinone-9 [chloroplast] + 0.00847227 prot_G00024 [chloroplast] + 0.00585607 prot_G00137 [chloroplast] + 0.00852701 prot_G00232 [chloroplast] + 0.0043989 prot_G00284 [chloroplast] + 0.00411388 prot_G00503 [chloroplast] + 0.00354605 prot_G00579 [chloroplast] + 0.00334461 prot_G00816 [chloroplast] + 0.00721216 prot_G01079 [chloroplast] + 0.0106338 prot_G01365 [chloroplast] + 0.0033811 prot_G01636 [chloroplast] + 0.0266649 prot_G01698 [chloroplast] + 0.0118793 prot_G01706 [chloroplast] + 0.0170967 prot_G01717 [chloroplast] + 0.0144323 prot_P56761 [chloroplast] + 0.00342562 prot_P56779 [chloroplast] + 0.00150243 prot_P56781 [chloroplast] + 0.0025454 prot_P56782 [chloroplast] + 0.00239724 prot_P56790 [chloroplast] + 0.00163125 prot_P60129 [chloroplast] + 0.00139477 prot_P61839 [chloroplast] + 0.00161446 prot_P62095 [chloroplast] + 0.00152104 prot_P62100 [chloroplast] + 0.00138054 prot_P62109 [chloroplast] + 0.00172321 prot_P62113 [chloroplast] => O2, oxygen [chloroplast] + 4 H+, proton [thylakoidLumen] + 2 Plastoquinol-9 [chloroplast]
   Genes: ATTanz_1_CG10190 and ATTanz_1_CG10540 and ATTanz_1_CG11040 and ATTanz_1_CG11150 and ATTanz_1_1G15490 and ATTanz_1_1G42390 and ATTanz_1_1G59910 and ATTanz_1_1G70640 and ATTanz_1_2G14190 and ATTanz_1_2G29960 and ATTanz_1_3G30260 and ATTanz_1_4G28350 and ATTanz_1_5G66040 and AtCg00070 and AtCg00080 and AtCg00220 and AtCg00270 and AtCg00300 and AtCg00550 and AtCg00560 and AtCg00570 and AtCg00580 and AtCg00690 and AtCg00700

4637. photosystem II, EC 1.10.3.9
   2 H2O, water [chloroplast] + 4 H+, proton [chloroplast] + 4 Photon [chloroplast] + 2 Plastoquinone-9 [chloroplast] + 0.00847227 prot_G00024 [chloroplast] + 0.00585607 prot_G00137 [chloroplast] + 0.00852701 prot_G00232 [chloroplast] + 0.0043989 prot_G00284 [chloroplast] + 0.00411388 prot_G00503 [chloroplast] + 0.00354605 prot_G00579 [chloroplast] + 0.00334461 prot_G00816 [chloroplast] + 0.00721216 prot_G01079 [chloroplast] + 0.0106338 prot_G01365 [chloroplast] + 0.0170967 prot_G01601 [chloroplast] + 0.0266649 prot_G01698 [chloroplast] + 0.0118793 prot_G01706 [chloroplast] + 0.0033811 prot_G01740 [chloroplast] + 0.0144323 prot_P56761 [chloroplast] + 0.00342562 prot_P56779 [chloroplast] + 0.00150243 prot_P56781 [chloroplast] + 0.0025454 prot_P56782 [chloroplast] + 0.00239724 prot_P56790 [chloroplast] + 0.00163125 prot_P60129 [chloroplast] + 0.00139477 prot_P61839 [chloroplast] + 0.00161446 prot_P62095 [chloroplast] + 0.00152104 prot_P62100 [chloroplast] + 0.00138054 prot_P62109 [chloroplast] + 0.00172321 prot_P62113 [chloroplast] => O2, oxygen [chloroplast] + 4 H+, proton [thylakoidLumen] + 2 Plastoquinol-9 [chloroplast]
   Genes: ATTanz_1_CG10190 and ATTanz_1_CG10540 and ATTanz_1_CG11030 and ATTanz_1_CG11160 and ATTanz_1_1G15490 and ATTanz_1_1G42390 and ATTanz_1_1G59910 and ATTanz_1_1G70640 and ATTanz_1_2G14190 and ATTanz_1_2G29960 and ATTanz_1_3G30260 and ATTanz_1_4G28350 and ATTanz_1_5G66040 and AtCg00070 and AtCg00080 and AtCg00220 and AtCg00270 and AtCg00300 and AtCg00550 and AtCg00560 and AtCg00570 and AtCg00580 and AtCg00690 and AtCg00700

4638. photosystem II, EC 1.10.3.9
   2 H2O, water [chloroplast] + 4 H+, proton [chloroplast] + 4 Photon [chloroplast] + 2 Plastoquinone-9 [chloroplast] + 0.00847227 prot_G00024 [chloroplast] + 0.00585607 prot_G00137 [chloroplast] + 0.00852701 prot_G00232 [chloroplast] + 0.0043989 prot_G00284 [chloroplast] + 0.00411388 prot_G00503 [chloroplast] + 0.00354605 prot_G00579 [chloroplast] + 0.00334461 prot_G00816 [chloroplast] + 0.00721216 prot_G01079 [chloroplast] + 0.0106338 prot_G01365 [chloroplast] + 0.0170967 prot_G01717 [chloroplast] + 0.0118793 prot_G01761 [chloroplast] + 0.0033811 prot_G01765 [chloroplast] + 0.014829 prot_G01779 [chloroplast] + 0.0144323 prot_P56761 [chloroplast] + 0.00342562 prot_P56779 [chloroplast] + 0.00150243 prot_P56781 [chloroplast] + 0.0025454 prot_P56782 [chloroplast] + 0.00239724 prot_P56790 [chloroplast] + 0.00163125 prot_P60129 [chloroplast] + 0.00139477 prot_P61839 [chloroplast] + 0.00161446 prot_P62095 [chloroplast] + 0.00152104 prot_P62100 [chloroplast] + 0.00138054 prot_P62109 [chloroplast] + 0.00172321 prot_P62113 [chloroplast] => O2, oxygen [chloroplast] + 4 H+, proton [thylakoidLumen] + 2 Plastoquinol-9 [chloroplast]
   Genes: ATTanz_1_CG10430 and ATTanz_1_CG11150 and ATTanz_1_CG11360 and ATTanz_1_CG12230 and ATTanz_1_1G15490 and ATTanz_1_1G42390 and ATTanz_1_1G59910 and ATTanz_1_1G70640 and ATTanz_1_2G14190 and ATTanz_1_2G29960 and ATTanz_1_3G30260 and ATTanz_1_4G28350 and ATTanz_1_5G66040 and AtCg00070 and AtCg00080 and AtCg00220 and AtCg00270 and AtCg00300 and AtCg00550 and AtCg00560 and AtCg00570 and AtCg00580 and AtCg00690 and AtCg00700

4639. photosystem II, EC 1.10.3.9
   2 H2O, water [chloroplast] + 4 H+, proton [chloroplast] + 4 Photon [chloroplast] + 2 Plastoquinone-9 [chloroplast] + 0.00847227 prot_G00024 [chloroplast] + 0.00585607 prot_G00137 [chloroplast] + 0.00852701 prot_G00232 [chloroplast] + 0.0043989 prot_G00284 [chloroplast] + 0.00411388 prot_G00503 [chloroplast] + 0.00354605 prot_G00579 [chloroplast] + 0.00334461 prot_G00816 [chloroplast] + 0.00721216 prot_G01079 [chloroplast] + 0.0106338 prot_G01365 [chloroplast] + 0.0033811 prot_G01568 [chloroplast] + 0.0170967 prot_G01673 [chloroplast] + 0.0266649 prot_G01698 [chloroplast] + 0.0118793 prot_G01706 [chloroplast] + 0.0144323 prot_P56761 [chloroplast] + 0.00342562 prot_P56779 [chloroplast] + 0.00150243 prot_P56781 [chloroplast] + 0.0025454 prot_P56782 [chloroplast] + 0.00239724 prot_P56790 [chloroplast] + 0.00163125 prot_P60129 [chloroplast] + 0.00139477 prot_P61839 [chloroplast] + 0.00161446 prot_P62095 [chloroplast] + 0.00152104 prot_P62100 [chloroplast] + 0.00138054 prot_P62109 [chloroplast] + 0.00172321 prot_P62113 [chloroplast] => O2, oxygen [chloroplast] + 4 H+, proton [thylakoidLumen] + 2 Plastoquinol-9 [chloroplast]
   Genes: ATTanz_1_CG10190 and ATTanz_1_CG10540 and ATTanz_1_CG10940 and ATTanz_1_CG11250 and ATTanz_1_1G15490 and ATTanz_1_1G42390 and ATTanz_1_1G59910 and ATTanz_1_1G70640 and ATTanz_1_2G14190 and ATTanz_1_2G29960 and ATTanz_1_3G30260 and ATTanz_1_4G28350 and ATTanz_1_5G66040 and AtCg00070 and AtCg00080 and AtCg00220 and AtCg00270 and AtCg00300 and AtCg00550 and AtCg00560 and AtCg00570 and AtCg00580 and AtCg00690 and AtCg00700

4640. photosystem II, EC 1.10.3.9
   2 H2O, water [chloroplast] + 4 H+, proton [chloroplast] + 4 Photon [chloroplast] + 2 Plastoquinone-9 [chloroplast] + 0.00847227 prot_G00024 [chloroplast] + 0.00585607 prot_G00137 [chloroplast] + 0.00852701 prot_G00232 [chloroplast] + 0.0043989 prot_G00284 [chloroplast] + 0.00411388 prot_G00503 [chloroplast] + 0.00354605 prot_G00579 [chloroplast] + 0.00334461 prot_G00816 [chloroplast] + 0.00721216 prot_G01079 [chloroplast] + 0.0106338 prot_G01365 [chloroplast] + 0.0170967 prot_G01639 [chloroplast] + 0.0033811 prot_G01664 [chloroplast] + 0.0266649 prot_G01698 [chloroplast] + 0.0118793 prot_G01706 [chloroplast] + 0.0144323 prot_P56761 [chloroplast] + 0.00342562 prot_P56779 [chloroplast] + 0.00150243 prot_P56781 [chloroplast] + 0.0025454 prot_P56782 [chloroplast] + 0.00239724 prot_P56790 [chloroplast] + 0.00163125 prot_P60129 [chloroplast] + 0.00139477 prot_P61839 [chloroplast] + 0.00161446 prot_P62095 [chloroplast] + 0.00152104 prot_P62100 [chloroplast] + 0.00138054 prot_P62109 [chloroplast] + 0.00172321 prot_P62113 [chloroplast] => O2, oxygen [chloroplast] + 4 H+, proton [thylakoidLumen] + 2 Plastoquinol-9 [chloroplast]
   Genes: ATTanz_1_CG10190 and ATTanz_1_CG10540 and ATTanz_1_CG10930 and ATTanz_1_CG11260 and ATTanz_1_1G15490 and ATTanz_1_1G42390 and ATTanz_1_1G59910 and ATTanz_1_1G70640 and ATTanz_1_2G14190 and ATTanz_1_2G29960 and ATTanz_1_3G30260 and ATTanz_1_4G28350 and ATTanz_1_5G66040 and AtCg00070 and AtCg00080 and AtCg00220 and AtCg00270 and AtCg00300 and AtCg00550 and AtCg00560 and AtCg00570 and AtCg00580 and AtCg00690 and AtCg00700

4641. photosystem II, EC 1.10.3.9
   2 H2O, water [chloroplast] + 4 H+, proton [chloroplast] + 4 Photon [chloroplast] + 2 Plastoquinone-9 [chloroplast] + 0.00847227 prot_G00024 [chloroplast] + 0.00585607 prot_G00137 [chloroplast] + 0.00852701 prot_G00232 [chloroplast] + 0.0043989 prot_G00284 [chloroplast] + 0.00411388 prot_G00503 [chloroplast] + 0.00354605 prot_G00579 [chloroplast] + 0.00334461 prot_G00816 [chloroplast] + 0.00721216 prot_G01079 [chloroplast] + 0.0106338 prot_G01365 [chloroplast] + 0.0162694 prot_G01576 [chloroplast] + 0.0266649 prot_G01698 [chloroplast] + 0.0118793 prot_G01706 [chloroplast] + 0.0033811 prot_G01722 [chloroplast] + 0.0144323 prot_P56761 [chloroplast] + 0.00342562 prot_P56779 [chloroplast] + 0.00150243 prot_P56781 [chloroplast] + 0.0025454 prot_P56782 [chloroplast] + 0.00239724 prot_P56790 [chloroplast] + 0.00163125 prot_P60129 [chloroplast] + 0.00139477 prot_P61839 [chloroplast] + 0.00161446 prot_P62095 [chloroplast] + 0.00152104 prot_P62100 [chloroplast] + 0.00138054 prot_P62109 [chloroplast] + 0.00172321 prot_P62113 [chloroplast] => O2, oxygen [chloroplast] + 4 H+, proton [thylakoidLumen] + 2 Plastoquinol-9 [chloroplast]
   Genes: ATTanz_1_CG10190 and ATTanz_1_CG10540 and ATTanz_1_CG10730 and ATTanz_1_CG11460 and ATTanz_1_1G15490 and ATTanz_1_1G42390 and ATTanz_1_1G59910 and ATTanz_1_1G70640 and ATTanz_1_2G14190 and ATTanz_1_2G29960 and ATTanz_1_3G30260 and ATTanz_1_4G28350 and ATTanz_1_5G66040 and AtCg00070 and AtCg00080 and AtCg00220 and AtCg00270 and AtCg00300 and AtCg00550 and AtCg00560 and AtCg00570 and AtCg00580 and AtCg00690 and AtCg00700

4642. photosystem II, EC 1.10.3.9
   2 H2O, water [chloroplast] + 4 H+, proton [chloroplast] + 4 Photon [chloroplast] + 2 Plastoquinone-9 [chloroplast] + 0.00847227 prot_G00024 [chloroplast] + 0.00585607 prot_G00137 [chloroplast] + 0.00852701 prot_G00232 [chloroplast] + 0.0043989 prot_G00284 [chloroplast] + 0.00411388 prot_G00503 [chloroplast] + 0.00354605 prot_G00579 [chloroplast] + 0.00334461 prot_G00816 [chloroplast] + 0.00721216 prot_G01079 [chloroplast] + 0.0106338 prot_G01365 [chloroplast] + 0.0162694 prot_G01576 [chloroplast] + 0.0033811 prot_G01684 [chloroplast] + 0.0118793 prot_G01706 [chloroplast] + 0.014829 prot_G01779 [chloroplast] + 0.0144323 prot_P56761 [chloroplast] + 0.00342562 prot_P56779 [chloroplast] + 0.00150243 prot_P56781 [chloroplast] + 0.0025454 prot_P56782 [chloroplast] + 0.00239724 prot_P56790 [chloroplast] + 0.00163125 prot_P60129 [chloroplast] + 0.00139477 prot_P61839 [chloroplast] + 0.00161446 prot_P62095 [chloroplast] + 0.00152104 prot_P62100 [chloroplast] + 0.00138054 prot_P62109 [chloroplast] + 0.00172321 prot_P62113 [chloroplast] => O2, oxygen [chloroplast] + 4 H+, proton [thylakoidLumen] + 2 Plastoquinol-9 [chloroplast]
   Genes: ATTanz_1_CG10190 and ATTanz_1_CG10430 and ATTanz_1_CG10730 and ATTanz_1_CG11570 and ATTanz_1_1G15490 and ATTanz_1_1G42390 and ATTanz_1_1G59910 and ATTanz_1_1G70640 and ATTanz_1_2G14190 and ATTanz_1_2G29960 and ATTanz_1_3G30260 and ATTanz_1_4G28350 and ATTanz_1_5G66040 and AtCg00070 and AtCg00080 and AtCg00220 and AtCg00270 and AtCg00300 and AtCg00550 and AtCg00560 and AtCg00570 and AtCg00580 and AtCg00690 and AtCg00700

4643. photosystem II, EC 1.10.3.9
   2 H2O, water [chloroplast] + 4 H+, proton [chloroplast] + 4 Photon [chloroplast] + 2 Plastoquinone-9 [chloroplast] + 0.00847227 prot_G00024 [chloroplast] + 0.00585607 prot_G00137 [chloroplast] + 0.00852701 prot_G00232 [chloroplast] + 0.0043989 prot_G00284 [chloroplast] + 0.00411388 prot_G00503 [chloroplast] + 0.00354605 prot_G00579 [chloroplast] + 0.00334461 prot_G00816 [chloroplast] + 0.00721216 prot_G01079 [chloroplast] + 0.0106338 prot_G01365 [chloroplast] + 0.0118793 prot_G01575 [chloroplast] + 0.0266649 prot_G01619 [chloroplast] + 0.0170967 prot_G01717 [chloroplast] + 0.0033811 prot_G01740 [chloroplast] + 0.0144323 prot_P56761 [chloroplast] + 0.00342562 prot_P56779 [chloroplast] + 0.00150243 prot_P56781 [chloroplast] + 0.0025454 prot_P56782 [chloroplast] + 0.00239724 prot_P56790 [chloroplast] + 0.00163125 prot_P60129 [chloroplast] + 0.00139477 prot_P61839 [chloroplast] + 0.00161446 prot_P62095 [chloroplast] + 0.00152104 prot_P62100 [chloroplast] + 0.00138054 prot_P62109 [chloroplast] + 0.00172321 prot_P62113 [chloroplast] => O2, oxygen [chloroplast] + 4 H+, proton [thylakoidLumen] + 2 Plastoquinol-9 [chloroplast]
   Genes: ATTanz_1_CG10110 and ATTanz_1_CG10500 and ATTanz_1_CG11150 and ATTanz_1_CG11160 and ATTanz_1_1G15490 and ATTanz_1_1G42390 and ATTanz_1_1G59910 and ATTanz_1_1G70640 and ATTanz_1_2G14190 and ATTanz_1_2G29960 and ATTanz_1_3G30260 and ATTanz_1_4G28350 and ATTanz_1_5G66040 and AtCg00070 and AtCg00080 and AtCg00220 and AtCg00270 and AtCg00300 and AtCg00550 and AtCg00560 and AtCg00570 and AtCg00580 and AtCg00690 and AtCg00700

4644. photosystem II, EC 1.10.3.9
   2 H2O, water [chloroplast] + 4 H+, proton [chloroplast] + 4 Photon [chloroplast] + 2 Plastoquinone-9 [chloroplast] + 0.00847227 prot_G00024 [chloroplast] + 0.00585607 prot_G00137 [chloroplast] + 0.00852701 prot_G00232 [chloroplast] + 0.0043989 prot_G00284 [chloroplast] + 0.00411388 prot_G00503 [chloroplast] + 0.00354605 prot_G00579 [chloroplast] + 0.00334461 prot_G00816 [chloroplast] + 0.00721216 prot_G01079 [chloroplast] + 0.0106338 prot_G01365 [chloroplast] + 0.0033811 prot_G01636 [chloroplast] + 0.0170967 prot_G01673 [chloroplast] + 0.0266649 prot_G01696 [chloroplast] + 0.0118793 prot_G01726 [chloroplast] + 0.0144323 prot_P56761 [chloroplast] + 0.00342562 prot_P56779 [chloroplast] + 0.00150243 prot_P56781 [chloroplast] + 0.0025454 prot_P56782 [chloroplast] + 0.00239724 prot_P56790 [chloroplast] + 0.00163125 prot_P60129 [chloroplast] + 0.00139477 prot_P61839 [chloroplast] + 0.00161446 prot_P62095 [chloroplast] + 0.00152104 prot_P62100 [chloroplast] + 0.00138054 prot_P62109 [chloroplast] + 0.00172321 prot_P62113 [chloroplast] => O2, oxygen [chloroplast] + 4 H+, proton [thylakoidLumen] + 2 Plastoquinol-9 [chloroplast]
   Genes: ATTanz_1_CG10040 and ATTanz_1_CG10590 and ATTanz_1_CG11040 and ATTanz_1_CG11250 and ATTanz_1_1G15490 and ATTanz_1_1G42390 and ATTanz_1_1G59910 and ATTanz_1_1G70640 and ATTanz_1_2G14190 and ATTanz_1_2G29960 and ATTanz_1_3G30260 and ATTanz_1_4G28350 and ATTanz_1_5G66040 and AtCg00070 and AtCg00080 and AtCg00220 and AtCg00270 and AtCg00300 and AtCg00550 and AtCg00560 and AtCg00570 and AtCg00580 and AtCg00690 and AtCg00700

4645. photosystem II, EC 1.10.3.9
   2 H2O, water [chloroplast] + 4 H+, proton [chloroplast] + 4 Photon [chloroplast] + 2 Plastoquinone-9 [chloroplast] + 0.00847227 prot_G00024 [chloroplast] + 0.00585607 prot_G00137 [chloroplast] + 0.00852701 prot_G00232 [chloroplast] + 0.0043989 prot_G00284 [chloroplast] + 0.00411388 prot_G00503 [chloroplast] + 0.00354605 prot_G00579 [chloroplast] + 0.00334461 prot_G00816 [chloroplast] + 0.00721216 prot_G01079 [chloroplast] + 0.0106338 prot_G01365 [chloroplast] + 0.0170967 prot_G01601 [chloroplast] + 0.0033811 prot_G01664 [chloroplast] + 0.0266649 prot_G01696 [chloroplast] + 0.0118793 prot_G01726 [chloroplast] + 0.0144323 prot_P56761 [chloroplast] + 0.00342562 prot_P56779 [chloroplast] + 0.00150243 prot_P56781 [chloroplast] + 0.0025454 prot_P56782 [chloroplast] + 0.00239724 prot_P56790 [chloroplast] + 0.00163125 prot_P60129 [chloroplast] + 0.00139477 prot_P61839 [chloroplast] + 0.00161446 prot_P62095 [chloroplast] + 0.00152104 prot_P62100 [chloroplast] + 0.00138054 prot_P62109 [chloroplast] + 0.00172321 prot_P62113 [chloroplast] => O2, oxygen [chloroplast] + 4 H+, proton [thylakoidLumen] + 2 Plastoquinol-9 [chloroplast]
   Genes: ATTanz_1_CG10040 and ATTanz_1_CG10590 and ATTanz_1_CG11030 and ATTanz_1_CG11260 and ATTanz_1_1G15490 and ATTanz_1_1G42390 and ATTanz_1_1G59910 and ATTanz_1_1G70640 and ATTanz_1_2G14190 and ATTanz_1_2G29960 and ATTanz_1_3G30260 and ATTanz_1_4G28350 and ATTanz_1_5G66040 and AtCg00070 and AtCg00080 and AtCg00220 and AtCg00270 and AtCg00300 and AtCg00550 and AtCg00560 and AtCg00570 and AtCg00580 and AtCg00690 and AtCg00700

4646. photosystem II, EC 1.10.3.9
   2 H2O, water [chloroplast] + 4 H+, proton [chloroplast] + 4 Photon [chloroplast] + 2 Plastoquinone-9 [chloroplast] + 0.00847227 prot_G00024 [chloroplast] + 0.00585607 prot_G00137 [chloroplast] + 0.00852701 prot_G00232 [chloroplast] + 0.0043989 prot_G00284 [chloroplast] + 0.00411388 prot_G00503 [chloroplast] + 0.00354605 prot_G00579 [chloroplast] + 0.00334461 prot_G00816 [chloroplast] + 0.00721216 prot_G01079 [chloroplast] + 0.0106338 prot_G01365 [chloroplast] + 0.0033811 prot_G01568 [chloroplast] + 0.0266649 prot_G01696 [chloroplast] + 0.0118793 prot_G01726 [chloroplast] + 0.0167511 prot_G01767 [chloroplast] + 0.0144323 prot_P56761 [chloroplast] + 0.00342562 prot_P56779 [chloroplast] + 0.00150243 prot_P56781 [chloroplast] + 0.0025454 prot_P56782 [chloroplast] + 0.00239724 prot_P56790 [chloroplast] + 0.00163125 prot_P60129 [chloroplast] + 0.00139477 prot_P61839 [chloroplast] + 0.00161446 prot_P62095 [chloroplast] + 0.00152104 prot_P62100 [chloroplast] + 0.00138054 prot_P62109 [chloroplast] + 0.00172321 prot_P62113 [chloroplast] => O2, oxygen [chloroplast] + 4 H+, proton [thylakoidLumen] + 2 Plastoquinol-9 [chloroplast]
   Genes: ATTanz_1_CG10040 and ATTanz_1_CG10590 and ATTanz_1_CG10940 and ATTanz_1_CG11350 and ATTanz_1_1G15490 and ATTanz_1_1G42390 and ATTanz_1_1G59910 and ATTanz_1_1G70640 and ATTanz_1_2G14190 and ATTanz_1_2G29960 and ATTanz_1_3G30260 and ATTanz_1_4G28350 and ATTanz_1_5G66040 and AtCg00070 and AtCg00080 and AtCg00220 and AtCg00270 and AtCg00300 and AtCg00550 and AtCg00560 and AtCg00570 and AtCg00580 and AtCg00690 and AtCg00700

4647. photosystem II, EC 1.10.3.9
   2 H2O, water [chloroplast] + 4 H+, proton [chloroplast] + 4 Photon [chloroplast] + 2 Plastoquinone-9 [chloroplast] + 0.00847227 prot_G00024 [chloroplast] + 0.00585607 prot_G00137 [chloroplast] + 0.00852701 prot_G00232 [chloroplast] + 0.0043989 prot_G00284 [chloroplast] + 0.00411388 prot_G00503 [chloroplast] + 0.00354605 prot_G00579 [chloroplast] + 0.00334461 prot_G00816 [chloroplast] + 0.00721216 prot_G01079 [chloroplast] + 0.0106338 prot_G01365 [chloroplast] + 0.0170967 prot_G01639 [chloroplast] + 0.0266649 prot_G01696 [chloroplast] + 0.0118793 prot_G01726 [chloroplast] + 0.0033811 prot_G01765 [chloroplast] + 0.0144323 prot_P56761 [chloroplast] + 0.00342562 prot_P56779 [chloroplast] + 0.00150243 prot_P56781 [chloroplast] + 0.0025454 prot_P56782 [chloroplast] + 0.00239724 prot_P56790 [chloroplast] + 0.00163125 prot_P60129 [chloroplast] + 0.00139477 prot_P61839 [chloroplast] + 0.00161446 prot_P62095 [chloroplast] + 0.00152104 prot_P62100 [chloroplast] + 0.00138054 prot_P62109 [chloroplast] + 0.00172321 prot_P62113 [chloroplast] => O2, oxygen [chloroplast] + 4 H+, proton [thylakoidLumen] + 2 Plastoquinol-9 [chloroplast]
   Genes: ATTanz_1_CG10040 and ATTanz_1_CG10590 and ATTanz_1_CG10930 and ATTanz_1_CG11360 and ATTanz_1_1G15490 and ATTanz_1_1G42390 and ATTanz_1_1G59910 and ATTanz_1_1G70640 and ATTanz_1_2G14190 and ATTanz_1_2G29960 and ATTanz_1_3G30260 and ATTanz_1_4G28350 and ATTanz_1_5G66040 and AtCg00070 and AtCg00080 and AtCg00220 and AtCg00270 and AtCg00300 and AtCg00550 and AtCg00560 and AtCg00570 and AtCg00580 and AtCg00690 and AtCg00700

4648. photosystem II, EC 1.10.3.9
   2 H2O, water [chloroplast] + 4 H+, proton [chloroplast] + 4 Photon [chloroplast] + 2 Plastoquinone-9 [chloroplast] + 0.00847227 prot_G00024 [chloroplast] + 0.00585607 prot_G00137 [chloroplast] + 0.00852701 prot_G00232 [chloroplast] + 0.0043989 prot_G00284 [chloroplast] + 0.00411388 prot_G00503 [chloroplast] + 0.00354605 prot_G00579 [chloroplast] + 0.00334461 prot_G00816 [chloroplast] + 0.00721216 prot_G01079 [chloroplast] + 0.0106338 prot_G01365 [chloroplast] + 0.0118793 prot_G01589 [chloroplast] + 0.0170967 prot_G01601 [chloroplast] + 0.0033811 prot_G01636 [chloroplast] + 0.0266649 prot_G01698 [chloroplast] + 0.0144323 prot_P56761 [chloroplast] + 0.00342562 prot_P56779 [chloroplast] + 0.00150243 prot_P56781 [chloroplast] + 0.0025454 prot_P56782 [chloroplast] + 0.00239724 prot_P56790 [chloroplast] + 0.00163125 prot_P60129 [chloroplast] + 0.00139477 prot_P61839 [chloroplast] + 0.00161446 prot_P62095 [chloroplast] + 0.00152104 prot_P62100 [chloroplast] + 0.00138054 prot_P62109 [chloroplast] + 0.00172321 prot_P62113 [chloroplast] => O2, oxygen [chloroplast] + 4 H+, proton [thylakoidLumen] + 2 Plastoquinol-9 [chloroplast]
   Genes: ATTanz_1_CG10300 and ATTanz_1_CG10540 and ATTanz_1_CG11030 and ATTanz_1_CG11040 and ATTanz_1_1G15490 and ATTanz_1_1G42390 and ATTanz_1_1G59910 and ATTanz_1_1G70640 and ATTanz_1_2G14190 and ATTanz_1_2G29960 and ATTanz_1_3G30260 and ATTanz_1_4G28350 and ATTanz_1_5G66040 and AtCg00070 and AtCg00080 and AtCg00220 and AtCg00270 and AtCg00300 and AtCg00550 and AtCg00560 and AtCg00570 and AtCg00580 and AtCg00690 and AtCg00700

4649. photosystem II, EC 1.10.3.9
   2 H2O, water [chloroplast] + 4 H+, proton [chloroplast] + 4 Photon [chloroplast] + 2 Plastoquinone-9 [chloroplast] + 0.00847227 prot_G00024 [chloroplast] + 0.00585607 prot_G00137 [chloroplast] + 0.00852701 prot_G00232 [chloroplast] + 0.0043989 prot_G00284 [chloroplast] + 0.00411388 prot_G00503 [chloroplast] + 0.00354605 prot_G00579 [chloroplast] + 0.00334461 prot_G00816 [chloroplast] + 0.00721216 prot_G01079 [chloroplast] + 0.0106338 prot_G01365 [chloroplast] + 0.0033811 prot_G01636 [chloroplast] + 0.0266649 prot_G01698 [chloroplast] + 0.0118793 prot_G01761 [chloroplast] + 0.0167511 prot_G01767 [chloroplast] + 0.0144323 prot_P56761 [chloroplast] + 0.00342562 prot_P56779 [chloroplast] + 0.00150243 prot_P56781 [chloroplast] + 0.0025454 prot_P56782 [chloroplast] + 0.00239724 prot_P56790 [chloroplast] + 0.00163125 prot_P60129 [chloroplast] + 0.00139477 prot_P61839 [chloroplast] + 0.00161446 prot_P62095 [chloroplast] + 0.00152104 prot_P62100 [chloroplast] + 0.00138054 prot_P62109 [chloroplast] + 0.00172321 prot_P62113 [chloroplast] => O2, oxygen [chloroplast] + 4 H+, proton [thylakoidLumen] + 2 Plastoquinol-9 [chloroplast]
   Genes: ATTanz_1_CG10540 and ATTanz_1_CG11040 and ATTanz_1_CG11350 and ATTanz_1_CG12230 and ATTanz_1_1G15490 and ATTanz_1_1G42390 and ATTanz_1_1G59910 and ATTanz_1_1G70640 and ATTanz_1_2G14190 and ATTanz_1_2G29960 and ATTanz_1_3G30260 and ATTanz_1_4G28350 and ATTanz_1_5G66040 and AtCg00070 and AtCg00080 and AtCg00220 and AtCg00270 and AtCg00300 and AtCg00550 and AtCg00560 and AtCg00570 and AtCg00580 and AtCg00690 and AtCg00700

4650. photosystem II, EC 1.10.3.9
   2 H2O, water [chloroplast] + 4 H+, proton [chloroplast] + 4 Photon [chloroplast] + 2 Plastoquinone-9 [chloroplast] + 0.00847227 prot_G00024 [chloroplast] + 0.00585607 prot_G00137 [chloroplast] + 0.00852701 prot_G00232 [chloroplast] + 0.0043989 prot_G00284 [chloroplast] + 0.00411388 prot_G00503 [chloroplast] + 0.00354605 prot_G00579 [chloroplast] + 0.00334461 prot_G00816 [chloroplast] + 0.00721216 prot_G01079 [chloroplast] + 0.0106338 prot_G01365 [chloroplast] + 0.0033811 prot_G01636 [chloroplast] + 0.0170967 prot_G01673 [chloroplast] + 0.0118793 prot_G01706 [chloroplast] + 0.014829 prot_G01779 [chloroplast] + 0.0144323 prot_P56761 [chloroplast] + 0.00342562 prot_P56779 [chloroplast] + 0.00150243 prot_P56781 [chloroplast] + 0.0025454 prot_P56782 [chloroplast] + 0.00239724 prot_P56790 [chloroplast] + 0.00163125 prot_P60129 [chloroplast] + 0.00139477 prot_P61839 [chloroplast] + 0.00161446 prot_P62095 [chloroplast] + 0.00152104 prot_P62100 [chloroplast] + 0.00138054 prot_P62109 [chloroplast] + 0.00172321 prot_P62113 [chloroplast] => O2, oxygen [chloroplast] + 4 H+, proton [thylakoidLumen] + 2 Plastoquinol-9 [chloroplast]
   Genes: ATTanz_1_CG10190 and ATTanz_1_CG10430 and ATTanz_1_CG11040 and ATTanz_1_CG11250 and ATTanz_1_1G15490 and ATTanz_1_1G42390 and ATTanz_1_1G59910 and ATTanz_1_1G70640 and ATTanz_1_2G14190 and ATTanz_1_2G29960 and ATTanz_1_3G30260 and ATTanz_1_4G28350 and ATTanz_1_5G66040 and AtCg00070 and AtCg00080 and AtCg00220 and AtCg00270 and AtCg00300 and AtCg00550 and AtCg00560 and AtCg00570 and AtCg00580 and AtCg00690 and AtCg00700

4651. photosystem II, EC 1.10.3.9
   2 H2O, water [chloroplast] + 4 H+, proton [chloroplast] + 4 Photon [chloroplast] + 2 Plastoquinone-9 [chloroplast] + 0.00847227 prot_G00024 [chloroplast] + 0.00585607 prot_G00137 [chloroplast] + 0.00852701 prot_G00232 [chloroplast] + 0.0043989 prot_G00284 [chloroplast] + 0.00411388 prot_G00503 [chloroplast] + 0.00354605 prot_G00579 [chloroplast] + 0.00334461 prot_G00816 [chloroplast] + 0.00721216 prot_G01079 [chloroplast] + 0.0106338 prot_G01365 [chloroplast] + 0.0170967 prot_G01601 [chloroplast] + 0.0033811 prot_G01664 [chloroplast] + 0.0118793 prot_G01706 [chloroplast] + 0.014829 prot_G01779 [chloroplast] + 0.0144323 prot_P56761 [chloroplast] + 0.00342562 prot_P56779 [chloroplast] + 0.00150243 prot_P56781 [chloroplast] + 0.0025454 prot_P56782 [chloroplast] + 0.00239724 prot_P56790 [chloroplast] + 0.00163125 prot_P60129 [chloroplast] + 0.00139477 prot_P61839 [chloroplast] + 0.00161446 prot_P62095 [chloroplast] + 0.00152104 prot_P62100 [chloroplast] + 0.00138054 prot_P62109 [chloroplast] + 0.00172321 prot_P62113 [chloroplast] => O2, oxygen [chloroplast] + 4 H+, proton [thylakoidLumen] + 2 Plastoquinol-9 [chloroplast]
   Genes: ATTanz_1_CG10190 and ATTanz_1_CG10430 and ATTanz_1_CG11030 and ATTanz_1_CG11260 and ATTanz_1_1G15490 and ATTanz_1_1G42390 and ATTanz_1_1G59910 and ATTanz_1_1G70640 and ATTanz_1_2G14190 and ATTanz_1_2G29960 and ATTanz_1_3G30260 and ATTanz_1_4G28350 and ATTanz_1_5G66040 and AtCg00070 and AtCg00080 and AtCg00220 and AtCg00270 and AtCg00300 and AtCg00550 and AtCg00560 and AtCg00570 and AtCg00580 and AtCg00690 and AtCg00700

4652. photosystem II, EC 1.10.3.9
   2 H2O, water [chloroplast] + 4 H+, proton [chloroplast] + 4 Photon [chloroplast] + 2 Plastoquinone-9 [chloroplast] + 0.00847227 prot_G00024 [chloroplast] + 0.00585607 prot_G00137 [chloroplast] + 0.00852701 prot_G00232 [chloroplast] + 0.0043989 prot_G00284 [chloroplast] + 0.00411388 prot_G00503 [chloroplast] + 0.00354605 prot_G00579 [chloroplast] + 0.00334461 prot_G00816 [chloroplast] + 0.00721216 prot_G01079 [chloroplast] + 0.0106338 prot_G01365 [chloroplast] + 0.0033811 prot_G01568 [chloroplast] + 0.0118793 prot_G01706 [chloroplast] + 0.0167511 prot_G01767 [chloroplast] + 0.014829 prot_G01779 [chloroplast] + 0.0144323 prot_P56761 [chloroplast] + 0.00342562 prot_P56779 [chloroplast] + 0.00150243 prot_P56781 [chloroplast] + 0.0025454 prot_P56782 [chloroplast] + 0.00239724 prot_P56790 [chloroplast] + 0.00163125 prot_P60129 [chloroplast] + 0.00139477 prot_P61839 [chloroplast] + 0.00161446 prot_P62095 [chloroplast] + 0.00152104 prot_P62100 [chloroplast] + 0.00138054 prot_P62109 [chloroplast] + 0.00172321 prot_P62113 [chloroplast] => O2, oxygen [chloroplast] + 4 H+, proton [thylakoidLumen] + 2 Plastoquinol-9 [chloroplast]
   Genes: ATTanz_1_CG10190 and ATTanz_1_CG10430 and ATTanz_1_CG10940 and ATTanz_1_CG11350 and ATTanz_1_1G15490 and ATTanz_1_1G42390 and ATTanz_1_1G59910 and ATTanz_1_1G70640 and ATTanz_1_2G14190 and ATTanz_1_2G29960 and ATTanz_1_3G30260 and ATTanz_1_4G28350 and ATTanz_1_5G66040 and AtCg00070 and AtCg00080 and AtCg00220 and AtCg00270 and AtCg00300 and AtCg00550 and AtCg00560 and AtCg00570 and AtCg00580 and AtCg00690 and AtCg00700

4653. photosystem II, EC 1.10.3.9
   2 H2O, water [chloroplast] + 4 H+, proton [chloroplast] + 4 Photon [chloroplast] + 2 Plastoquinone-9 [chloroplast] + 0.00847227 prot_G00024 [chloroplast] + 0.00585607 prot_G00137 [chloroplast] + 0.00852701 prot_G00232 [chloroplast] + 0.0043989 prot_G00284 [chloroplast] + 0.00411388 prot_G00503 [chloroplast] + 0.00354605 prot_G00579 [chloroplast] + 0.00334461 prot_G00816 [chloroplast] + 0.00721216 prot_G01079 [chloroplast] + 0.0106338 prot_G01365 [chloroplast] + 0.0170967 prot_G01639 [chloroplast] + 0.0118793 prot_G01706 [chloroplast] + 0.0033811 prot_G01765 [chloroplast] + 0.014829 prot_G01779 [chloroplast] + 0.0144323 prot_P56761 [chloroplast] + 0.00342562 prot_P56779 [chloroplast] + 0.00150243 prot_P56781 [chloroplast] + 0.0025454 prot_P56782 [chloroplast] + 0.00239724 prot_P56790 [chloroplast] + 0.00163125 prot_P60129 [chloroplast] + 0.00139477 prot_P61839 [chloroplast] + 0.00161446 prot_P62095 [chloroplast] + 0.00152104 prot_P62100 [chloroplast] + 0.00138054 prot_P62109 [chloroplast] + 0.00172321 prot_P62113 [chloroplast] => O2, oxygen [chloroplast] + 4 H+, proton [thylakoidLumen] + 2 Plastoquinol-9 [chloroplast]
   Genes: ATTanz_1_CG10190 and ATTanz_1_CG10430 and ATTanz_1_CG10930 and ATTanz_1_CG11360 and ATTanz_1_1G15490 and ATTanz_1_1G42390 and ATTanz_1_1G59910 and ATTanz_1_1G70640 and ATTanz_1_2G14190 and ATTanz_1_2G29960 and ATTanz_1_3G30260 and ATTanz_1_4G28350 and ATTanz_1_5G66040 and AtCg00070 and AtCg00080 and AtCg00220 and AtCg00270 and AtCg00300 and AtCg00550 and AtCg00560 and AtCg00570 and AtCg00580 and AtCg00690 and AtCg00700

4654. photosystem II, EC 1.10.3.9
   2 H2O, water [chloroplast] + 4 H+, proton [chloroplast] + 4 Photon [chloroplast] + 2 Plastoquinone-9 [chloroplast] + 0.00847227 prot_G00024 [chloroplast] + 0.00585607 prot_G00137 [chloroplast] + 0.00852701 prot_G00232 [chloroplast] + 0.0043989 prot_G00284 [chloroplast] + 0.00411388 prot_G00503 [chloroplast] + 0.00354605 prot_G00579 [chloroplast] + 0.00334461 prot_G00816 [chloroplast] + 0.00721216 prot_G01079 [chloroplast] + 0.0106338 prot_G01365 [chloroplast] + 0.0118793 prot_G01575 [chloroplast] + 0.0162694 prot_G01576 [chloroplast] + 0.0266649 prot_G01619 [chloroplast] + 0.0033811 prot_G01684 [chloroplast] + 0.0144323 prot_P56761 [chloroplast] + 0.00342562 prot_P56779 [chloroplast] + 0.00150243 prot_P56781 [chloroplast] + 0.0025454 prot_P56782 [chloroplast] + 0.00239724 prot_P56790 [chloroplast] + 0.00163125 prot_P60129 [chloroplast] + 0.00139477 prot_P61839 [chloroplast] + 0.00161446 prot_P62095 [chloroplast] + 0.00152104 prot_P62100 [chloroplast] + 0.00138054 prot_P62109 [chloroplast] + 0.00172321 prot_P62113 [chloroplast] => O2, oxygen [chloroplast] + 4 H+, proton [thylakoidLumen] + 2 Plastoquinol-9 [chloroplast]
   Genes: ATTanz_1_CG10110 and ATTanz_1_CG10500 and ATTanz_1_CG10730 and ATTanz_1_CG11570 and ATTanz_1_1G15490 and ATTanz_1_1G42390 and ATTanz_1_1G59910 and ATTanz_1_1G70640 and ATTanz_1_2G14190 and ATTanz_1_2G29960 and ATTanz_1_3G30260 and ATTanz_1_4G28350 and ATTanz_1_5G66040 and AtCg00070 and AtCg00080 and AtCg00220 and AtCg00270 and AtCg00300 and AtCg00550 and AtCg00560 and AtCg00570 and AtCg00580 and AtCg00690 and AtCg00700

4655. photosystem II, EC 1.10.3.9
   2 H2O, water [chloroplast] + 4 H+, proton [chloroplast] + 4 Photon [chloroplast] + 2 Plastoquinone-9 [chloroplast] + 0.00847227 prot_G00024 [chloroplast] + 0.00585607 prot_G00137 [chloroplast] + 0.00852701 prot_G00232 [chloroplast] + 0.0043989 prot_G00284 [chloroplast] + 0.00411388 prot_G00503 [chloroplast] + 0.00354605 prot_G00579 [chloroplast] + 0.00334461 prot_G00816 [chloroplast] + 0.00721216 prot_G01079 [chloroplast] + 0.0106338 prot_G01365 [chloroplast] + 0.0118793 prot_G01575 [chloroplast] + 0.0266649 prot_G01619 [chloroplast] + 0.0033811 prot_G01636 [chloroplast] + 0.0170967 prot_G01673 [chloroplast] + 0.0144323 prot_P56761 [chloroplast] + 0.00342562 prot_P56779 [chloroplast] + 0.00150243 prot_P56781 [chloroplast] + 0.0025454 prot_P56782 [chloroplast] + 0.00239724 prot_P56790 [chloroplast] + 0.00163125 prot_P60129 [chloroplast] + 0.00139477 prot_P61839 [chloroplast] + 0.00161446 prot_P62095 [chloroplast] + 0.00152104 prot_P62100 [chloroplast] + 0.00138054 prot_P62109 [chloroplast] + 0.00172321 prot_P62113 [chloroplast] => O2, oxygen [chloroplast] + 4 H+, proton [thylakoidLumen] + 2 Plastoquinol-9 [chloroplast]
   Genes: ATTanz_1_CG10110 and ATTanz_1_CG10500 and ATTanz_1_CG11040 and ATTanz_1_CG11250 and ATTanz_1_1G15490 and ATTanz_1_1G42390 and ATTanz_1_1G59910 and ATTanz_1_1G70640 and ATTanz_1_2G14190 and ATTanz_1_2G29960 and ATTanz_1_3G30260 and ATTanz_1_4G28350 and ATTanz_1_5G66040 and AtCg00070 and AtCg00080 and AtCg00220 and AtCg00270 and AtCg00300 and AtCg00550 and AtCg00560 and AtCg00570 and AtCg00580 and AtCg00690 and AtCg00700

4656. photosystem II, EC 1.10.3.9
   2 H2O, water [chloroplast] + 4 H+, proton [chloroplast] + 4 Photon [chloroplast] + 2 Plastoquinone-9 [chloroplast] + 0.00847227 prot_G00024 [chloroplast] + 0.00585607 prot_G00137 [chloroplast] + 0.00852701 prot_G00232 [chloroplast] + 0.0043989 prot_G00284 [chloroplast] + 0.00411388 prot_G00503 [chloroplast] + 0.00354605 prot_G00579 [chloroplast] + 0.00334461 prot_G00816 [chloroplast] + 0.00721216 prot_G01079 [chloroplast] + 0.0106338 prot_G01365 [chloroplast] + 0.0118793 prot_G01575 [chloroplast] + 0.0170967 prot_G01601 [chloroplast] + 0.0266649 prot_G01619 [chloroplast] + 0.0033811 prot_G01664 [chloroplast] + 0.0144323 prot_P56761 [chloroplast] + 0.00342562 prot_P56779 [chloroplast] + 0.00150243 prot_P56781 [chloroplast] + 0.0025454 prot_P56782 [chloroplast] + 0.00239724 prot_P56790 [chloroplast] + 0.00163125 prot_P60129 [chloroplast] + 0.00139477 prot_P61839 [chloroplast] + 0.00161446 prot_P62095 [chloroplast] + 0.00152104 prot_P62100 [chloroplast] + 0.00138054 prot_P62109 [chloroplast] + 0.00172321 prot_P62113 [chloroplast] => O2, oxygen [chloroplast] + 4 H+, proton [thylakoidLumen] + 2 Plastoquinol-9 [chloroplast]
   Genes: ATTanz_1_CG10110 and ATTanz_1_CG10500 and ATTanz_1_CG11030 and ATTanz_1_CG11260 and ATTanz_1_1G15490 and ATTanz_1_1G42390 and ATTanz_1_1G59910 and ATTanz_1_1G70640 and ATTanz_1_2G14190 and ATTanz_1_2G29960 and ATTanz_1_3G30260 and ATTanz_1_4G28350 and ATTanz_1_5G66040 and AtCg00070 and AtCg00080 and AtCg00220 and AtCg00270 and AtCg00300 and AtCg00550 and AtCg00560 and AtCg00570 and AtCg00580 and AtCg00690 and AtCg00700

4657. photosystem II, EC 1.10.3.9
   2 H2O, water [chloroplast] + 4 H+, proton [chloroplast] + 4 Photon [chloroplast] + 2 Plastoquinone-9 [chloroplast] + 0.00847227 prot_G00024 [chloroplast] + 0.00585607 prot_G00137 [chloroplast] + 0.00852701 prot_G00232 [chloroplast] + 0.0043989 prot_G00284 [chloroplast] + 0.00411388 prot_G00503 [chloroplast] + 0.00354605 prot_G00579 [chloroplast] + 0.00334461 prot_G00816 [chloroplast] + 0.00721216 prot_G01079 [chloroplast] + 0.0106338 prot_G01365 [chloroplast] + 0.0033811 prot_G01568 [chloroplast] + 0.0118793 prot_G01575 [chloroplast] + 0.0266649 prot_G01619 [chloroplast] + 0.0167511 prot_G01767 [chloroplast] + 0.0144323 prot_P56761 [chloroplast] + 0.00342562 prot_P56779 [chloroplast] + 0.00150243 prot_P56781 [chloroplast] + 0.0025454 prot_P56782 [chloroplast] + 0.00239724 prot_P56790 [chloroplast] + 0.00163125 prot_P60129 [chloroplast] + 0.00139477 prot_P61839 [chloroplast] + 0.00161446 prot_P62095 [chloroplast] + 0.00152104 prot_P62100 [chloroplast] + 0.00138054 prot_P62109 [chloroplast] + 0.00172321 prot_P62113 [chloroplast] => O2, oxygen [chloroplast] + 4 H+, proton [thylakoidLumen] + 2 Plastoquinol-9 [chloroplast]
   Genes: ATTanz_1_CG10110 and ATTanz_1_CG10500 and ATTanz_1_CG10940 and ATTanz_1_CG11350 and ATTanz_1_1G15490 and ATTanz_1_1G42390 and ATTanz_1_1G59910 and ATTanz_1_1G70640 and ATTanz_1_2G14190 and ATTanz_1_2G29960 and ATTanz_1_3G30260 and ATTanz_1_4G28350 and ATTanz_1_5G66040 and AtCg00070 and AtCg00080 and AtCg00220 and AtCg00270 and AtCg00300 and AtCg00550 and AtCg00560 and AtCg00570 and AtCg00580 and AtCg00690 and AtCg00700